Drug metabolism - cytochrome P450 in Paenibacillus sanguinis 2301083 = DSM 16941
Subsystem of 1122925.3 (emmamglass/ProbioticsAndWomensHealth), a genome-scale metabolic model of Paenibacillus sanguinis 2301083 = DSM 16941. It holds 4 reactions and 3 genes.
The model file names no subsystems; reactions are grouped by the subsystem or pathway that their identifiers have in BiGG, VMH, KEGG or MetaCyc, so a group may be only a fragment of its pathway.
The model names genes by KEGG entries, such as bub:BW23_2331. These are probably homologs, not this organism's own genes.

- Aldophosphamide + GSH ⇌ 4-Glutathionyl cyclophosphamide + H2O in the cytosol. 4-Glutathionyl Cyclophosphamide Hydrolase (EC 2.5.1.18), encoded by bub:BW23_2331 or hsi:BOX17_13615.
- 2-Phenyl-1,3-propanediol monocarbamate + NAD ⇌ 3-Carbamoyl-2-phenylpropionaldehyde + NADH + H+ in the cytosol. 2-phenyl-1,3-propanediol monocarbamate:NAD+ oxidoreductase (EC 1.1.1.1), encoded by bal:BACI_c34570.
- 4-Hydroxy-5-phenyltetrahydro-1,3-oxazin-2-one + NAD → 5-Phenyl-1,3-oxazinane-2,4-dione + NADH + H+ in the cytosol. 4-hydroxy-5-phenyltetrahydro-1,3-oxazin-2-one:NAD+ oxidoreductase (EC 1.1.1.1), encoded by bal:BACI_c34570.
- NADH + H+ + Aldophosphamide ⇌ Alcophosphamide + NAD in the cytosol. alcophosphamide:NAD+ oxidoreductase (EC 1.1.1.1), encoded by bal:BACI_c34570.

Genes: bub:BW23_2331, hsi:BOX17_13615, bal:BACI_c34570